Pathway: Nitrotoluene degradation - Variovorax sp. PAMC26660
KEGG pathway vaz00633
Organism: Variovorax sp. PAMC26660 (Prokaryotes > Bacteria > Betaproteobacteria > Variovorax)
Projected from a reference pathway through KEGG orthologs, so not all of it need apply to this organism.
Only part of this genome's gene assignments is listed here.
Class: Metabolism > Xenobiotics biodegradation and metabolism

Reactions:
- 2,4-Dinitrotoluene => 4-Methyl-5-nitrocatechol. 2,4-Dinitrotoluene + NADH + Oxygen + H+ <=> 4-Methyl-5-nitrocatechol + NAD+ + Nitrite (R09233, EC 1.14.12.24). Catalysed by naphthalene 1,2-dioxygenase ferredoxin reductase component: H7F35_31275.
